A KEGG organism pathway
Organism: Cyanobacterium sp. IPPAS B-1200 (Prokaryotes > Bacteria > Cyanobacteriota > Cyanobacterium)
Derived from the reference map by orthology, which does not show that the pathway is active here.
Only part of this genome's gene assignments is listed here.

[Reactions]
* D-Glucose 1-phosphate => dTDP-glucose. dTTP + D-Glucose 1-phosphate <=> Diphosphate + dTDP-glucose (R02328, EC 2.7.7.24). Catalysed by glucose-1-phosphate thymidylyltransferase: rfbA (A5482_007920).
* dTDP-glucose => dTDP-4-oxo-6-deoxy-D-glucose. dTDP-glucose <=> dTDP-4-oxo-6-deoxy-D-glucose + H2O (R06513, EC 4.2.1.46). Catalysed by dTDP-glucose 4,6-dehydratase: rfbB (A5482_007930).

This pathway is Acarbose and validamycin biosynthesis - Cyanobacterium sp. IPPAS B-1200.
KEGG pathway cyr00525
Class: Metabolism > Biosynthesis of other secondary metabolites
